AGORA2 Coprococcus nov ERR2221394: Cholesterol metabolism
Organism: Coprococcus nov ERR2221394
4 reactions and 3 genes.

- Dimethylallyl diphosphate + Isopentenyl diphosphate → Geranyl diphosphate + Diphosphate in the cytosol. Dimethylallyltranstransferase (EC 2.5.1.1), encoded by unknown gene and ERR2221394.contigs.RAST.CDS.2736 and unknown genes. Rhea 22411; KEGG R01658; MetaNetX MNXR97512.
- Geranyl diphosphate + Isopentenyl diphosphate → Farnesyl diphosphate + Diphosphate in the cytosol. Geranyltranstransferase (EC 2.5.1.10), encoded by unknown genes and ERR2221394.contigs.RAST.CDS.2736. Rhea 19364; KEGG R02003; MetaNetX MNXR99634.
- Farnesyl diphosphate + Isopentenyl diphosphate → 2-trans,6-trans,10-trans-geranylgeranyl diphosphate(3-) + Diphosphate in the cytosol. Farnesyltranstransferase (EC 2.5.1.29), encoded by ERR2221394.contigs.RAST.CDS.1440. MetaNetX MNXR55435.
- Farnesyl diphosphate + Isopentenyl diphosphate → Diphosphate + trans,trans,cis-Geranylgeranyl diphosphate in the cytosol. Farnesyltranstransferase (Trans, Trans, Cis-Geranylgeranyl Diphosphate-Generating) (EC 2.5.1.-), encoded by ERR2221394.contigs.RAST.CDS.3641. MetaNetX MNXR99666.